One subsystem of AGORA2 Klebsiella pneumoniae VAKPC280, a genome-scale metabolic model of Klebsiella pneumoniae VAKPC280, version 2.01: 5 reactions and 3 genes.
Reactions are grouped by the subsystem they have in other AGORA2 strains.

- 4-Hydroxymethylsalicylate + 2 proton + Nicotinamide adenine dinucleotide - reduced + O2 -> 4-Hydroxymethylcatechol + Carbon dioxide + Water + Nicotinamide adenine dinucleotide in the cytoplasm. salicylate,NADH:oxygen oxidoreductase (EC 1.14.13.1), encoded by HK41_RS22340.
- 2 proton + m-Cresotic acid + Nicotinamide adenine dinucleotide - reduced + O2 -> 4-Methylcatechol + Carbon dioxide + Water + Nicotinamide adenine dinucleotide in the cytoplasm. salicylate,NADH:oxygen oxidoreductase (EC 1.14.13.1), encoded by HK41_RS22340.
- 2-Methylnaphthalene + Fumarate -> Naphthyl-2-methyl-succinic acid in the cytoplasm. Spore photoproduct lyase (EC 4.1.99.-), encoded by WP_002916855.1.
- Naphthyl-2-methyl-succinic acid + Succinyl-CoA <-> Naphthyl-2-methyl-succinyl-CoA + Succinate in the cytoplasm. Acetyl-CoA:acetoacetyl-CoA transferase, alpha subunit (EC 2.8.3.8) (EC 2.8.3.-), encoded by HK41_RS22515 and HK41_RS22515.
- 3-Methylsalicylate + 2 proton + Nicotinamide adenine dinucleotide - reduced + O2 -> 3-Methylcatechol + Carbon dioxide + Water + Nicotinamide adenine dinucleotide in the cytoplasm. salicylate,NADH:oxygen oxidoreductase (EC 1.14.13.1), encoded by HK41_RS22340.

Subsystem: Naphthalene degradation